CS_bin_20_pep (JianfengLiu1/Biohydrogen_GEMs_iMeta): Aromatic Compound degradation
Organism: an organism or community that the file does not name
3 reactions.
The model file names no subsystems; reactions are grouped by the subsystem or pathway that their identifiers have in BiGG, VMH, KEGG or MetaCyc, so a group may be only a fragment of its pathway.

1. Benzoylsuccinyl-CoA thiolase
   Coenzyme A + 4 H+ + O-Succinylbenzoyl-CoA <-> Benzoyl-CoA + Succinyl-CoA  (cytosol)

2. Succinyl:benzoate CoA transferase
   Benzoate + 4 H+ + Succinyl-CoA <-> Benzoyl-CoA + Succinate  (cytosol)

3. Benzaldehyde dehydrogenase, EC 1.2.1.28, 1.2.1.29
   Benzaldehyde + H2O + Nicotinamide adenine dinucleotide <-> Benzoate + 2 H+ + Nicotinamide adenine dinucleotide - reduced  (cytosol)